Fatty acid biosynthesis in Desulfovibrio fairfieldensis
Subsystem of KBase model GCF_001553605.1, a genome-scale metabolic model of Desulfovibrio fairfieldensis. It holds 29 reactions and 17 genes.
The model file names no subsystems; reactions are grouped by the subsystem or pathway that their identifiers have in BiGG, VMH, KEGG or MetaCyc, so a group may be only a fragment of its pathway.

- ATP + H2CO3 + Holo-[carboxylase] <-> ADP + Phosphate + H+ + Carboxybiotin-carboxyl-carrier protein in the cytosol. biotin-carboxyl-carrier-protein:carbon-dioxide ligase (ADP-forming) (EC 6.3.4.14), encoded by AXF13_RS00340.
- NADH + 2 H+ + (2E)-Dodecenoyl-[acp] -> NAD + Dodecanoyl-ACP in the cytosol. Dodecanoyl-[acyl-carrier protein]:malonyl-CoA C-acyltransferase(decarboxylating, oxoacyl- and enoyl-reducing) (EC 1.3.1.9, 2.3.1.86), encoded by AXF13_RS07730.
- Dodecanoyl-ACP + Malonyl-acyl-carrierprotein- -> CO2 + 3-oxotetradecanoyl-acp + ACP in the cytosol. dodecanoyl-[acyl-carrier-protein]:malonyl-[acyl-carrier-protein] C-acyltransferase (decarboxylating) (EC 2.3.1.179, 2.3.1.180, 2.3.1.41), encoded by AXF13_RS03870 and AXF13_RS13900 and AXF13_RS03855 and AXF13_RS02840.
- NADP + HMA <-> NADPH + 3-oxotetradecanoyl-acp in the cytosol. (3R)-3-Hydroxytetradecanoyl-[acyl-carrier-protein]:NADP+ oxidoreductase (EC 1.1.1.100, 2.3.1.85, 2.3.1.86), encoded by AXF13_RS13945 and AXF13_RS03865.
- CoA + H+ + hexadecanoyl-acp <-> Palmitoyl-CoA + ACP in the cytosol. [Acyl-carrier-protein] acetyltransferase, encoded by AXF13_RS01730 and AXF13_RS05215.
- H+ + Malonyl-CoA + ACP <-> CoA + Malonyl-acyl-carrierprotein- in the cytosol. Malonyl-CoA:[acyl-carrier-protein] S-malonyltransferase (EC 2.3.1.39, 2.3.1.85, 2.3.1.86), encoded by AXF13_RS01730 and AXF13_RS05215.
- Butyryl-ACP + Malonyl-acyl-carrierprotein- -> CO2 + 3-Oxohexanoyl-[acp] + ACP in the cytosol. butyryl-[acyl-carrier protein]:malonyl-[acyl-carrier-protein] C-acyltransferase (decarboxylating) (EC 2.3.1.179, 2.3.1.180, 2.3.1.41), encoded by AXF13_RS13900 and AXF13_RS03870 and AXF13_RS03855 and AXF13_RS02840.
- NADP + D-3-Hydroxyhexanoyl-[acp] <-> NADPH + 3-Oxohexanoyl-[acp] in the cytosol. (3R)-3-Hydroxyhexanoyl-[acyl-carrier-protein]:NADP+ oxidoreductase (EC 1.1.1.100, 2.3.1.85, 2.3.1.86), encoded by AXF13_RS13945 and AXF13_RS03865.
- Acetyl-CoA + ACP <-> CoA + Acetyl-ACP in the cytosol. acetyl-CoA:[acyl-carrier-protein] S-acetyltransferase (EC 2.3.1.179, 2.3.1.180, 2.3.1.38), encoded by AXF13_RS13900 and AXF13_RS03870 and AXF13_RS03855 and AXF13_RS02840.
- Malonyl-acyl-carrierprotein- + Acetyl-ACP -> CO2 + Acetoacetyl-ACP + ACP in the cytosol. Acyl-[acyl-carrier-protein]:malonyl-[acyl-carrier-protein] C-acyltransferase (decarboxylating) (EC 2.3.1.179, 2.3.1.180, 2.3.1.41), encoded by AXF13_RS03870 and AXF13_RS13900 and AXF13_RS03855 and AXF13_RS02840.
- NADP + (R)-3-Hydroxybutanoyl-[acyl-carrier protein] <-> NADPH + Acetoacetyl-ACP in the cytosol. (3R)-3-Hydroxybutanoyl-[acyl-carrier protein]:NADP+ oxidoreductase (EC 1.1.1.100, 2.3.1.85, 2.3.1.86), encoded by AXF13_RS13945 and AXF13_RS03865.
- H2O + 2 NADP + CO2 + Myristoyl-ACP + ACP -> 2 NADPH + 2 H+ + Dodecanoyl-ACP + Malonyl-acyl-carrierprotein- in the cytosol. fatty-acyl-ACP synthase (n-C14:0ACP), mitochondrial, no gene assigned.
- H+ + Hexanoyl-ACP + Malonyl-acyl-carrierprotein- -> CO2 + 3-oxooctanoyl-acp + ACP in the cytosol. hexanoyl-[acyl-carrier protein]:malonyl-[acyl-carrier-protein] C-acyltransferase (decarboxylating) (EC 2.3.1.179, 2.3.1.180, 2.3.1.41), encoded by AXF13_RS03870 and AXF13_RS13900 and AXF13_RS03855 and AXF13_RS02840.
- NADP + (R)-3-Hydroxyoctanoyl-[acyl-carrier protein] <-> NADPH + H+ + 3-oxooctanoyl-acp in the cytosol. (3R)-3-Hydroxyoctanoyl-[acyl-carrier-protein]:NADP+ oxidoreductase (EC 1.1.1.100, 2.3.1.85, 2.3.1.86), encoded by AXF13_RS13945 and AXF13_RS03865.
- Decanoyl-ACP + Malonyl-acyl-carrierprotein- -> CO2 + 3-oxododecanoyl-acp + ACP in the cytosol. Decanoyl-[acyl-carrier protein]:malonyl-[acyl-carrier-protein] C-acyltransferase (decarboxylating) (EC 2.3.1.179, 2.3.1.180, 2.3.1.41), encoded by AXF13_RS03870 and AXF13_RS13900 and AXF13_RS03855 and AXF13_RS02840.
- NADP + D-3-Hydroxydodecanoyl-[acp] <-> NADPH + 3-oxododecanoyl-acp in the cytosol. (3R)-3-Hydroxydodecanoyl-[acyl-carrier-protein]:NADP+ oxidoreductase (EC 1.1.1.100, 2.3.1.85, 2.3.1.86), encoded by AXF13_RS13945 and AXF13_RS03865.
- Myristoyl-ACP + Malonyl-acyl-carrierprotein- -> CO2 + 3-oxohexadecanoyl-acp + ACP in the cytosol. Tetradecanoyl-[acyl-carrier protein]:malonyl-[acyl-carrier-protein] C-acyltransferase (decarboxylating) (EC 2.3.1.179, 2.3.1.180, 2.3.1.41), encoded by AXF13_RS03870 and AXF13_RS13900 and AXF13_RS03855 and AXF13_RS02840.
- NADP + R-3-hydroxypalmitoyl-acyl-carrierprotein- <-> NADPH + 3-oxohexadecanoyl-acp in the cytosol. (3R)-3-Hydroxypalmitoyl-[acyl-carrier-protein]:NADP+ oxidoreductase (EC 1.1.1.100, 2.3.1.85, 2.3.1.86), encoded by AXF13_RS13945 and AXF13_RS03865.
- Octanoyl-ACP + Malonyl-acyl-carrierprotein- -> CO2 + 3-oxodecanoyl-acp + ACP in the cytosol. Octanoyl-[acyl-carrier protein]:malonyl-[acyl-carrier-protein] C-acyltransferase (decarboxylating) (EC 2.3.1.179, 2.3.1.180, 2.3.1.41), encoded by AXF13_RS03870 and AXF13_RS13900 and AXF13_RS03855 and AXF13_RS02840.
- NADP + (R)-3-Hydroxydecanoyl-[acyl-carrier protein] <-> NADPH + H+ + 3-oxodecanoyl-acp in the cytosol. (3R)-3-Hydroxydecanoyl-[acyl-carrier-protein]:NADP+ oxidoreductase (EC 1.1.1.100, 2.3.1.85, 2.3.1.86), encoded by AXF13_RS13945 and AXF13_RS03865.
- NADH + 2 H+ + (2E)-Decenoyl-[acp] -> NAD + Decanoyl-ACP in the cytosol. Decanoyl-[acyl-carrier protein]:malonyl-CoA C-acyltransferase(decarboxylating, oxoacyl- and enoyl-reducing) (EC 1.3.1.9, 2.3.1.86), encoded by AXF13_RS07730.
- NADH + 2 H+ + But-2-enoyl-[acyl-carrier protein] -> NAD + Butyryl-ACP in the cytosol. Butyryl-[acyl-carrier protein]:malonyl-CoA C-acyltransferase(decarboxylating, oxoacyl- and enoyl-reducing) (EC 1.3.1.9, 2.3.1.86), encoded by AXF13_RS07730.
- NADH + H+ + (2E)-Octadecenoyl-[acp] <-> NAD + Stearoyl-[acyl-carrier protein] in the cytosol. rxn07579 (EC 1.3.1.-, 1.3.1.9), encoded by AXF13_RS07730.
- ATP + CoA + hexadecenoate -> PPi + AMP + Hexadecenoyl-CoA in the cytosol. fatty-acid--CoA ligase (hexadecenoate), peroxisomal, encoded by AXF13_RS05975 and AXF13_RS13275 and AXF13_RS05285 and AXF13_RS05295 and AXF13_RS03140 and AXF13_RS02845 and AXF13_RS05220.
- NADH + H+ + (2E)-Octenoyl-[acp] -> NAD + Octanoyl-ACP in the cytosol. Octanoyl-[acyl-carrier protein]:malonyl-CoA C-acyltransferase(decarboxylating, oxoacyl- and enoyl-reducing) (EC 1.3.1.9, 2.3.1.86), encoded by AXF13_RS07730.
- ATP + CoA + Palmitate -> PPi + AMP + H+ + Palmitoyl-CoA in the cytosol. Palmitate:CoA ligase (AMP-forming) (EC 6.2.1.3), encoded by AXF13_RS05975 and AXF13_RS13275 and AXF13_RS05285 and AXF13_RS05295 and AXF13_RS03140 and AXF13_RS02845 and AXF13_RS05220.
- NADH + H+ + (2E)-Hexadecenoyl-[acp] -> NAD + hexadecanoyl-acp in the cytosol. Hexadecanoyl-[acyl-carrier protein]:malonyl-CoA C-acyltransferase(decarboxylating, oxoacyl- and enoyl-reducing) (EC 1.3.1.9, 2.3.1.86), encoded by AXF13_RS07730.
- NADH + 2 H+ + (2E)-Tetradecenoyl-[acp] -> NAD + Myristoyl-ACP in the cytosol. Tetradecanoyl-[acyl-carrier protein]:malonyl-CoA C-acyltransferase(decarboxylating, oxoacyl- and enoyl-reducing) (EC 1.3.1.9, 2.3.1.86), encoded by AXF13_RS07730.
- NADH + H+ + (2E)-Hexenoyl-[acp] -> NAD + Hexanoyl-ACP in the cytosol. Hexanoyl-[acyl-carrier protein]:malonyl-CoA C-acyltransferase(decarboxylating, oxoacyl- and enoyl-reducing) (EC 1.3.1.9, 2.3.1.86), encoded by AXF13_RS07730.